De Novo Triacylglycerol Biosynthesis TG(i-24:0/12:0/13:0) (SMP0104373, PW105413)

Organism: Mus musculus
Category: Metabolic

Summary:
A triglyceride (TG, triacylglycerol, TAG, or triacylglyceride) is an ester derived from glycerol and three fatty acids. Triglycerides are the main constituents of body fat in humans and other animals, as well as vegetable fat. They are also present in the blood to enable the bidirectional transference of adipose fat and blood glucose from the liver, and are a major component of human skin oils (Wikipedia). De novo biosynthesis of triglycerides is also known as the phosphatidic acid pathway, and it is mainly associated with the liver and adipose tissue. All membrane-localized enzymes are coloured dark green in the image. First, dihydroxyacetone phosphate (or glycerone phosphate) from glycolysis is used by the cytosolic enzyme glycerol-3-phosphate dehydrogenase [NAD(+)] to synthesize sn-glycerol 3-phosphate. Second, the mitochondrial outer membrane enzyme glycerol-3-phosphate acyltransferase esterifies an acyl-group to the sn-1 position of sn-glycerol 3-phosphate to form 1-acyl-sn-glycerol 3-phosphate (lysophosphatidic acid or LPA). The next three steps are localized to the endoplasmic reticulum membrane. The enzyme 1-acyl-sn-glycerol-3-phosphate acyltransferase converts LPA into phosphatidic acid (1,2-diacyl-sn-glycerol 3-phosphate) by esterifying an acyl-group to the sn-2 position of the glycerol backbone. Next, magnesium-dependent phosphatidate phosphatase catalyzes the conversion of phosphatidic acid into diacylglycerol. Last, the enzyme diacylglycerol O-acyltransferase synthesizes triacylglycerol from diacylglycerol and a fatty acyl-CoA.

Reactions:
1. NADH + Dihydroxyacetone phosphate + Hydrogen Ion => NAD + Glycerol 3-phosphate; catalyst: Glycerol-3-phosphate dehydrogenase [NAD(+)], cytoplasmic (Gpd1)
2. Isotetracosanoyl-CoA + Glycerol 3-phosphate => Coenzyme A + LPA(i-24:0/0:0); catalyst: Glycerol-3-phosphate acyltransferase 1, mitochondrial (Gpam)
3. Transport: LPA(i-24:0/0:0) [Mitochondrial Outer Membrane] => LPA(i-24:0/0:0) [Endoplasmic Reticulum Membrane]
4. Lauroyl-CoA + LPA(i-24:0/0:0) => Coenzyme A + PA(i-24:0/12:0); catalyst: 1-acyl-sn-glycerol-3-phosphate acyltransferase beta (Agpat2)
5. Water + PA(i-24:0/12:0) => DG(i-24:0/12:0/0:0) + Phosphate; catalyst: Phosphatidate phosphatase LPIN1 (Lpin1)
6. Tridecanoyl-CoA + DG(i-24:0/12:0/0:0) => Coenzyme A + TG(i-24:0/12:0/13:0); catalyst: Diacylglycerol O-acyltransferase 1 (Dgat1)

Linked pathways:
Glycolysis via Dihydroxyacetone phosphate

Proteins:
Diacylglycerol O-acyltransferase 1 (Dgat1, Q9Z2A7); Glycerol-3-phosphate acyltransferase 1, mitochondrial (Gpam, Q61586); Phosphatidate phosphatase LPIN1 (Lpin1, Q91ZP3); 1-acyl-sn-glycerol-3-phosphate acyltransferase beta (Agpat2, Q8K3K7); Glycerol-3-phosphate dehydrogenase [NAD(+)], cytoplasmic (Gpd1, P13707)

Metabolites:
Coenzyme A; DG(i-24:0/12:0/0:0); Dihydroxyacetone phosphate; Glycerol 3-phosphate; Hydrogen Ion; Isotetracosanoyl-CoA; LPA(i-24:0/0:0); Lauroyl-CoA; NAD; NADH; PA(i-24:0/12:0); Phosphate; TG(i-24:0/12:0/13:0); Tridecanoyl-CoA; Water